Organism: Rattus norvegicus
Category: Metabolic

Description
A triglyceride (TG, triacylglycerol, TAG, or triacylglyceride) is an ester derived from glycerol and three fatty acids. Triglycerides are the main constituents of body fat in humans and other animals, as well as vegetable fat. They are also present in the blood to enable the bidirectional transference of adipose fat and blood glucose from the liver, and are a major component of human skin oils (Wikipedia). De novo biosynthesis of triglycerides is also known as the phosphatidic acid pathway, and it is mainly associated with the liver and adipose tissue. All membrane-localized enzymes are coloured dark green in the image. First, dihydroxyacetone phosphate (or glycerone phosphate) from glycolysis is used by the cytosolic enzyme glycerol-3-phosphate dehydrogenase [NAD(+)] to synthesize sn-glycerol 3-phosphate. Second, the mitochondrial outer membrane enzyme glycerol-3-phosphate acyltransferase esterifies an acyl-group to the sn-1 position of sn-glycerol 3-phosphate to form 1-acyl-sn-glycerol 3-phosphate (lysophosphatidic acid or LPA). The next three steps are localized to the endoplasmic reticulum membrane. The enzyme 1-acyl-sn-glycerol-3-phosphate acyltransferase converts LPA into phosphatidic acid (1,2-diacyl-sn-glycerol 3-phosphate) by esterifying an acyl-group to the sn-2 position of the glycerol backbone. Next, magnesium-dependent phosphatidate phosphatase catalyzes the conversion of phosphatidic acid into diacylglycerol. Last, the enzyme diacylglycerol O-acyltransferase synthesizes triacylglycerol from diacylglycerol and a fatty acyl-CoA.

Steps
1. NADH + Dihydroxyacetone phosphate + Hydrogen Ion => NAD + Glycerol 3-phosphate; catalysed by Glycerol-3-phosphate dehydrogenase [NAD(+)], cytoplasmic (Gpd1l)
2. Tetradecanoyl-CoA + Glycerol 3-phosphate => Coenzyme A + LPA(14:0/0:0); catalysed by Glycerol-3-phosphate acyltransferase 2, mitochondrial (Gpat2)
3. Transport: LPA(14:0/0:0) [Mitochondrial Outer Membrane] => LPA(14:0/0:0) [Endoplasmic Reticulum Membrane]
4. Dihomo-gamma-Linolenoyl-CoA + LPA(14:0/0:0) => Coenzyme A + PA(14:0/20:3(8Z,11Z,14Z)); catalysed by 1-acylglycerol-3-phosphate O-acyltransferase 1
5. Water + PA(14:0/20:3(8Z,11Z,14Z)) => DG(14:0/20:3(8Z,11Z,14Z)/0:0) + Phosphate; catalysed by Lipin 2
6. Eicosapentaenoyl-CoA + DG(14:0/20:3(8Z,11Z,14Z)/0:0) => Coenzyme A + TG(14:0/20:3(8Z,11Z,14Z)/20:5(5Z,8Z,11Z,14Z,17Z)); catalysed by Diacylglycerol O-acyltransferase (Dgat1)

Linked pathways
Glycolysis via Dihydroxyacetone phosphate

Proteins
Glycerol-3-phosphate dehydrogenase [NAD(+)] (Gpd1l, D3ZAP9); Glycerol-3-phosphate acyltransferase 2, mitochondrial (Gpat2, D3ZI76); 1-acylglycerol-3-phosphate O-acyltransferase 1; Lipin 2; Diacylglycerol O-acyltransferase 1 (Dgat1, Q9ERM3)

Metabolites
Coenzyme A; DG(14:0/20:3(8Z,11Z,14Z)/0:0); Dihomo-gamma-Linolenoyl-CoA; Dihydroxyacetone phosphate; Eicosapentaenoyl-CoA; Glycerol 3-phosphate; Hydrogen Ion; LPA(14:0/0:0); NAD; NADH; PA(14:0/20:3(8Z,11Z,14Z)); Phosphate; TG(14:0/20:3(8Z,11Z,14Z)/20:5(5Z,8Z,11Z,14Z,17Z)); Tetradecanoyl-CoA; Water

Pathway: De Novo Triacylglycerol Biosynthesis TG(14:0/20:3(8Z,11Z,14Z)/20:5(5Z,8Z,11Z,14Z,17Z)) (SMP0088262, PW089281)